staphylopine biosynthesis in an organism or community that the file does not name
Subsystem of BA (cumbof/muODE), a genome-scale metabolic model of an organism or community that the file does not name. It holds 5 reactions and 2 genes.

1. glutamine racemase (rxn00417_c0), EC 5.1.1.10, 5.1.1.1
   L-Glutamine <-> D-Glutamine  (cytosol)
   Genes: AP009256_1_513 or AP009256_1_656

2. serine racemase (rxn00425_c0), EC 5.1.1.10, 5.1.1.1
   L-Serine <-> D-Serine  (cytosol)
   Genes: AP009256_1_513 or AP009256_1_656

3. ornithine racemase (rxn00472_c0), EC 5.1.1.10, 5.1.1.1
   Ornithine <-> D-Ornithine  (cytosol)
   Genes: AP009256_1_513 or AP009256_1_656

4. 2-Amino-3-mercaptopropionic acid racemase (rxn00652_c0), EC 5.1.1.10, 5.1.1.1
   L-Cysteine <-> D-Cysteine  (cytosol)
   Genes: AP009256_1_513 or AP009256_1_656

5. amino-acid racemase (rxn05955_c0), EC 5.1.1.10, 5.1.1.1
   L-Amino acid <-> D-Amino acid  (cytosol)
   Genes: AP009256_1_513 or AP009256_1_656

Genes: AP009256_1_513, AP009256_1_656